B. uniformis ATCC 8492 (complicatedZ/CGP): Methane metabolism
Organism: an organism or community that the file does not name
4 reactions and 6 genes.
The model file names no subsystems; reactions are grouped by the subsystem or pathway that their identifiers have in BiGG, VMH, KEGG or MetaCyc, so a group may be only a fragment of its pathway.

- GSH + Formaldehyde ⇌ S-(Hydroxymethyl)glutathione in the cytosol. S-(hydroxymethyl)glutathione synthase (EC 4.4.1.22), no gene assigned.
- ATP + D-fructose-6-phosphate → ADP + H+ + D-fructose-1,6-bisphosphate in the cytosol. ATP:D-fructose-6-phosphate 1-phosphotransferase (EC 2.7.1.11), encoded by FBBAKNMD_02992 or FBBAKNMD_02237 or FBBAKNMD_02775.
- H2O + D-fructose-1,6-bisphosphate → Phosphate + D-fructose-6-phosphate in the cytosol. D-Fructose-1,6-bisphosphate 1-phosphohydrolase (EC 3.1.3.11), encoded by FBBAKNMD_01768.
- D-fructose-1,6-bisphosphate ⇌ Glycerone-phosphate + Glyceraldehyde3-phosphate in the cytosol. D-fructose-1,6-bisphosphate D-glyceraldehyde-3-phosphate-lyase (glycerone-phosphate-forming) (EC 4.1.2.13), encoded by FBBAKNMD_02988 or FBBAKNMD_02455.

Genes: FBBAKNMD_02992, FBBAKNMD_02237, FBBAKNMD_02775, FBBAKNMD_01768, FBBAKNMD_02988, FBBAKNMD_02455